# Cardiolipin Biosynthesis CL(20:5(5Z,8Z,11Z,14Z,17Z)/18:0/20:5(5Z,8Z,11Z,14Z,17Z)/20:5(5Z,8Z,11Z,14Z,17Z)) (SMP0695206)

Organism: Rattus norvegicus
Category: Metabolite Pathway / Metabolic

## Description
Cardiolipin (CL) is an important component of the inner mitochondrial membrane where it constitutes about 20% of the total lipid composition. It is essential for the optimal function of numerous enzymes that are involved in mitochondrial energy metabolism (Wikipedia). Cardiolipin biosynthesis occurs mainly in the mitochondria, but there also exists an alternative synthesis route for CDP-diacylglycerol that takes place in the endoplasmic reticulum. This second route may supplement this pathway. All membrane-localized enzymes are coloured dark green in the image. First, dihydroxyacetone phosphate (or glycerone phosphate) from glycolysis is used by the cytosolic enzyme glycerol-3-phosphate dehydrogenase [NAD(+)] to synthesize sn-glycerol 3-phosphate. Second, the mitochondrial outer membrane enzyme glycerol-3-phosphate acyltransferase esterifies an acyl-group to the sn-1 position of sn-glycerol 3-phosphate to form 1-acyl-sn-glycerol 3-phosphate (lysophosphatidic acid or LPA). Third, the enzyme 1-acyl-sn-glycerol-3-phosphate acyltransferase converts LPA into phosphatidic acid (PA or 1,2-diacyl-sn-glycerol 3-phosphate) by esterifying an acyl-group to the sn-2 position of the glycerol backbone. PA is then transferred to the inner mitochondrial membrane to continue cardiolipin synthesis. Fourth, magnesium-dependent phosphatidate cytidylyltransferase catalyzes the conversion of PA into CDP-diacylglycerol. Fifth, CDP-diacylglycerol--glycerol-3-phosphate 3-phosphatidyltransferase synthesizes phosphatidylglycerophosphate (PGP). Sixth, phosphatidylglycerophosphatase and protein-tyrosine phosphatase dephosphorylates PGP to form phosphatidylglycerol (PG). Last, cardiolipin synthase catalyzes the synthesis of cardiolipin by transferring a phosphatidyl group from a second CDP-diacylglycerol to PG. It requires a divalent metal cation cofactor.

## References
PMID 15057822, PMID 22673903, PMID 15489334, PMID 15632090